Pathway: Purine metabolism - Lactobacillus johnsonii FI9785
KEGG pathway ljf00230
Organism: Lactobacillus johnsonii FI9785 (Prokaryotes > Bacteria > Bacilli > Lactobacillus)
The steps and any description are KEGG's general ones. This genome's genes are matched to them by orthology.
Class: Metabolism > Nucleotide metabolism

Guanine ribonucleotide biosynthesis, IMP => GDP,GTP (module M00050, partly present)
Step 1: IMP => Xanthosine 5'-phosphate. IMP + NAD+ + H2O <=> Xanthosine 5'-phosphate + NADH + H+ (R01130, EC 1.1.1.205). Catalysed by IMP dehydrogenase: guaB (FI9785_108).
Step 2: Xanthosine 5'-phosphate => GMP. ATP + Xanthosine 5'-phosphate + Ammonia <=> AMP + Diphosphate + GMP (R01230, EC 6.3.5.2). Catalysed by GMP synthase (glutamine-hydrolysing): guaA (FI9785_304). Alternatively: ATP + Xanthosine 5'-phosphate + L-Glutamine + H2O <=> AMP + Diphosphate + GMP + L-Glutamate (R01231, EC 6.3.5.2). Catalysed by GMP synthase (glutamine-hydrolysing): guaA.
Step 3: GMP <=> GDP. ATP + GMP <=> ADP + GDP (R00332, EC 2.7.4.8). Catalysed by guanylate kinase: gmk (FI9785_1629), gmk (FI9785_722).
Step 4: GDP <=> GTP. Reaction R00330. No gene is listed for this step.

Adenine ribonucleotide biosynthesis, IMP => ADP,ATP (module M00049, partly present)
Step 1: IMP => N6-(1,2-Dicarboxyethyl)-AMP. GTP + IMP + L-Aspartate <=> GDP + Orthophosphate + N6-(1,2-Dicarboxyethyl)-AMP (R01135, EC 6.3.4.4). Catalysed by adenylosuccinate synthase: purA (FI9785_464).
Step 2: N6-(1,2-Dicarboxyethyl)-AMP => AMP. N6-(1,2-Dicarboxyethyl)-AMP <=> Fumarate + AMP (R01083, EC 4.3.2.2). Catalysed by adenylosuccinate lyase: purB (FI9785_465).
Step 3: AMP <=> ADP. ATP + AMP <=> 2 ADP (R00127, EC 2.7.4.3). Catalysed by adenylate kinase: adk (FI9785_378).
Step 4: ADP <=> ATP. Reaction R00331. No gene is listed for this step.

Further reactions
1-(5'-Phosphoribosyl)-5-amino-4-(N-succinocarboxamide)-imidazole <=> 1-(5'-Phosphoribosyl)-5-amino-4-imidazolecarboxamide. 1-(5'-Phosphoribosyl)-5-amino-4-(N-succinocarboxamide)-imidazole <=> Fumarate + 1-(5'-Phosphoribosyl)-5-amino-4-imidazolecarboxamide (R04559, EC 4.3.2.2). Catalysed by adenylosuccinate lyase: purB.
Adenosine => Inosine. Adenosine + H2O <=> Inosine + Ammonia (R01560, EC 3.5.4.4). Catalysed by adenosine deaminase: FI9785_1433.
D-Ribose 5-phosphate => 5-Phospho-alpha-D-ribose 1-diphosphate. ATP + D-Ribose 5-phosphate <=> AMP + 5-Phospho-alpha-D-ribose 1-diphosphate (R01049, EC 2.7.6.1). Catalysed by ribose-phosphate pyrophosphokinase: prs (FI9785_163), prs (FI9785_285).
1-(5'-Phosphoribosyl)-5-amino-4-imidazolecarboxamide <=> 5-Amino-4-imidazolecarboxyamide. 1-(5'-Phosphoribosyl)-5-amino-4-imidazolecarboxamide + Diphosphate <=> 5-Amino-4-imidazolecarboxyamide + 5-Phospho-alpha-D-ribose 1-diphosphate (R04378, EC 2.4.2.7). Catalysed by adenine phosphoribosyltransferase: apt (FI9785_793).
Hypoxanthine => IMP. IMP + Diphosphate <=> Hypoxanthine + 5-Phospho-alpha-D-ribose 1-diphosphate (R01132, EC 2.4.2.8). Catalysed by hypoxanthine phosphoribosyltransferase: hprt (FI9785_539), hpt (FI9785_662).
Deoxyadenosine => dAMP. ATP + Deoxyadenosine <=> ADP + dAMP (R02089, EC 2.7.1.76). Catalysed by deoxyadenosine kinase: dgk1 (FI9785_1779).
dAMP <=> dADP. ATP + dAMP <=> ADP + dADP (R01547, EC 2.7.4.3). Catalysed by adenylate kinase: adk.
Deoxyadenosine => Deoxyinosine. Deoxyadenosine + H2O <=> Deoxyinosine + Ammonia (R02556, EC 3.5.4.4). Catalysed by adenosine deaminase: FI9785_1433.
AMP <=> Adenine. AMP + Diphosphate <=> Adenine + 5-Phospho-alpha-D-ribose 1-diphosphate (R00190, EC 2.4.2.7). Catalysed by adenine phosphoribosyltransferase: apt.
Xanthine => Xanthosine 5'-phosphate. Xanthosine 5'-phosphate + Diphosphate <=> Xanthine + 5-Phospho-alpha-D-ribose 1-diphosphate (R02142, EC 2.4.2.22, 2.4.2.8). Catalysed by hypoxanthine phosphoribosyltransferase: hprt, hpt; xanthine phosphoribosyltransferase: xpt (FI9785_302).
P1,P4-Bis(5'-adenosyl)tetraphosphate => ADP. P1,P4-Bis(5'-adenosyl)tetraphosphate + H2O <=> 2 ADP (R00125, EC 3.6.1.41). Catalysed by bis(5'-nucleosyl)-tetraphosphatase (symmetrical): FI9785_1429.
ADP => dADP. dADP + Thioredoxin disulfide + H2O <=> Thioredoxin + ADP (R02017, EC 1.17.4.1). Catalysed by ribonucleoside-diphosphate reductase beta chain: nrdF (FI9785_1634).
P1,P4-Bis(5'-adenosyl)tetraphosphate => ATP. P1,P4-Bis(5'-adenosyl)tetraphosphate + H2O <=> ATP + AMP (R00184, EC 3.6.1.17). Catalysed by bis(5'-nucleosidyl)-tetraphosphatase: FI9785_468, FI9785_756.
ATP => dATP. ATP + Formate <=> dATP + CO2 + H2O (R11634, EC 1.1.98.6). Catalysed by ribonucleoside-triphosphate reductase (formate): nrdD (FI9785_204).
GMP => IMP. IMP + Ammonia + NADP+ <=> GMP + NADPH + H+ (R01134, EC 1.7.1.7). Catalysed by GMP reductase: guaC (FI9785_463).
Guanine => GMP. GMP + Diphosphate <=> Guanine + 5-Phospho-alpha-D-ribose 1-diphosphate (R01229, EC 2.4.2.22, 2.4.2.8). Catalysed by hypoxanthine phosphoribosyltransferase: hprt, hpt; xanthine phosphoribosyltransferase: xpt.
GDP => dGDP. dGDP + Thioredoxin disulfide + H2O <=> GDP + Thioredoxin (R02019, EC 1.17.4.1). Catalysed by ribonucleoside-diphosphate reductase beta chain: nrdF.
dGTP => dGMP. dGTP + H2O <=> dGMP + Diphosphate (R01855, EC 3.6.1.-). Catalysed by XTP/dITP diphosphohydrolase: FI9785_499.
Deoxyguanosine <=> dGMP. ATP + Deoxyguanosine <=> ADP + dGMP (R01967, EC 2.7.1.113). Catalysed by deoxyguanosine kinase: dgk2 (FI9785_1780).
dGMP <=> dGDP. ATP + dGMP <=> ADP + dGDP (R02090, EC 2.7.4.8). Catalysed by guanylate kinase: gmk.
N6-Succino-2-amino-2'-deoxyadenylate => dZMP. N6-Succino-2-amino-2'-deoxyadenylate <=> dZMP + Fumarate (R12851, EC 4.3.2.2). Catalysed by adenylosuccinate lyase: purB.
dZMP => dZDP. dZMP + ATP <=> dZDP + ADP (R12852, EC 2.7.4.8). Catalysed by guanylate kinase: gmk.
GTP => Guanosine 3'-diphosphate 5'-triphosphate. ATP + GTP <=> AMP + Guanosine 3'-diphosphate 5'-triphosphate (R00429, EC 2.7.6.5). Catalysed by GTP diphosphokinase / guanosine-3',5'-bis(diphosphate) 3'-diphosphatase: relA (FI9785_872); GTP pyrophosphokinase: FI9785_1380.
Guanosine 3',5'-bis(diphosphate) <=> GDP. Guanosine 3',5'-bis(diphosphate) + H2O <=> GDP + Diphosphate (R00336, EC 3.1.7.2). Catalysed by GTP diphosphokinase / guanosine-3',5'-bis(diphosphate) 3'-diphosphatase: relA.
GTP => P1,P4-Bis(5'-guanosyl) tetraphosphate. P1,P4-Bis(5'-guanosyl) tetraphosphate + H2O <=> GTP + GMP (R01232, EC 3.6.1.17). Catalysed by bis(5'-nucleosidyl)-tetraphosphatase: FI9785_468, FI9785_756.
GTP => dGTP. GTP + Formate <=> dGTP + CO2 + H2O (R11633, EC 1.1.98.6). Catalysed by ribonucleoside-triphosphate reductase (formate): nrdD.
ITP => IMP. ITP + H2O <=> IMP + Diphosphate (R00720, EC 3.6.1.66). Catalysed by XTP/dITP diphosphohydrolase: FI9785_499.
ADP-ribose => D-Ribose 5-phosphate. ADP-ribose + H2O <=> AMP + D-Ribose 5-phosphate (R01054, EC 3.6.1.13, 3.6.1.-). Catalysed by ADP-ribose diphosphatase: nudF (FI9785_1223).
alpha-D-Ribose 1-phosphate <=> D-Ribose 5-phosphate (R01057, EC 5.4.2.2). Catalysed by phosphoglucomutase: pgm (FI9785_1346).
P1,P4-Bis(5'-xanthosyl) tetraphosphate => XTP. P1,P4-Bis(5'-xanthosyl) tetraphosphate + H2O <=> XTP + Xanthosine 5'-phosphate (R02805, EC 3.6.1.17). Catalysed by bis(5'-nucleosidyl)-tetraphosphatase: FI9785_468, FI9785_756.
XTP => Xanthosine 5'-phosphate. XTP + H2O <=> Xanthosine 5'-phosphate + Diphosphate (R02720, EC 3.6.1.66). Catalysed by XTP/dITP diphosphohydrolase: FI9785_499.
dITP => 2'-Deoxyinosine 5'-phosphate. dITP + H2O <=> 2'-Deoxyinosine 5'-phosphate + Diphosphate (R03531, EC 3.6.1.66). Catalysed by XTP/dITP diphosphohydrolase: FI9785_499.
2',3'-Cyclic AMP => 3'-AMP. 2',3'-Cyclic AMP + H2O <=> 3'-AMP (R03537, EC 3.1.4.16). Catalysed by 2',3'-cyclic-nucleotide 2'-phosphodiesterase / 3'-nucleotidase: FI9785_1134.
3'-AMP => Adenosine. 3'-AMP + H2O <=> Adenosine + Orthophosphate (R01562, EC 3.1.3.6). Catalysed by 2',3'-cyclic-nucleotide 2'-phosphodiesterase / 3'-nucleotidase: FI9785_1134.
2',3'-Cyclic GMP => Guanosine 3'-phosphate. 2',3'-Cyclic GMP + H2O <=> Guanosine 3'-phosphate (R05135, EC 3.1.4.16). Catalysed by 2',3'-cyclic-nucleotide 2'-phosphodiesterase / 3'-nucleotidase: FI9785_1134.
Guanosine 3'-phosphate => Guanosine. Guanosine 3'-phosphate + H2O <=> Guanosine + Orthophosphate (R02148, EC 3.1.3.6). Catalysed by 2',3'-cyclic-nucleotide 2'-phosphodiesterase / 3'-nucleotidase: FI9785_1134.

Modules complete in this genome
PRPP biosynthesis, ribose-5P => PRPP (M00005)
